A KEGG organism pathway
Organism: Bacillus sp. A260 (Prokaryotes > Bacteria > Bacilli > Bacillus)
Derived from the reference map by orthology, which does not show that the pathway is active here.
Only part of this genome's gene assignments is listed here.

Genes:
* pnp (GD442_18300): polyribonucleotide nucleotidyltransferase [K00962; EC 2.7.7.8]
* rho (GD442_26040): transcription termination factor Rho [K03628]
* recQ (GD442_07245): ATP-dependent DNA helicase RecQ [K03654; EC 5.6.2.4]
* recQ (GD442_13185): ATP-dependent DNA helicase RecQ [K03654; EC 5.6.2.4]
* hfq (GD442_07955): host factor-I protein [K03666]
* hfq (GD442_17585): host factor-I protein [K03666]
* dnaK (GD442_21160): molecular chaperone DnaK [K04043]
* groEL (GD442_01490): chaperonin GroEL [K04077; EC 5.6.1.7]
* rnr (GD442_25030): ribonuclease R [K12573; EC 3.1.13.1]
* rny (GD442_17905): ribonucrease Y [K18682; EC 3.1.-.-]

The pathway described above: RNA degradation - Bacillus sp. A260
KEGG pathway baaz03018
Class: Genetic Information Processing > Folding, sorting and degradation
